AGORA2 Lactobacillus curvatus ERR2221163: NAD metabolism
Organism: Lactobacillus curvatus ERR2221163
7 reactions and 5 genes.
Reactions are grouped by the subsystem they have in other AGORA2 strains.

reaction | equation | compartment | EC | gene rule | PMID
NAD Kinase | ATP + NAD+ → ADP + H+ + NADP+ | cytoplasm | 2.7.1.23 | ERR2221163.contigs.RAST.CDS.1046 | -
NAD kinase (dTTP) | dTTP + NAD+ → dTDP + H+ + NADP+ | cytoplasm | 2.7.1.23 | ERR2221163.contigs.RAST.CDS.1046 | -
nicotinamidase | H2O + Nicotinamide → Nicotinate + Ammonium | cytoplasm | 3.5.1.19 | ERR2221163.contigs.RAST.CDS.651 | -
NAPRTase | H+ + Nicotinate + 5-Phospho-alpha-D-ribose 1-diphosphate → Nicotinate D-ribonucleotide + Diphosphate | cytoplasm | 2.4.2.11 | ERR2221163.contigs.RAST.CDS.593 | -
Nicotinate-Nucleotide Adenylyltransferase | ATP + H+ + Nicotinate D-ribonucleotide → Deamino-NAD+ + Diphosphate | cytoplasm | 2.7.7.1, 2.7.7.18 | ERR2221163.contigs.RAST.CDS.1776 | -
NAD synthase (nh3) | ATP + Deamino-NAD+ + Ammonium → AMP + H+ + NAD+ + Diphosphate | cytoplasm | 6.3.1.5, 6.3.5.1 | ERR2221163.contigs.RAST.CDS.594 | -
Nicotinate-nucleotide dimethylbenzimidazole phosphoribosyltransferase | 5,6-Dimethylbenzimidazole + Nicotinate D-ribonucleotide → N1-(5-Phospho-alpha-D-ribosyl)-5,6-dimethylbenzimidazole + H+ + Nicotinate | cytoplasm | 2.4.2.21 | - | -

Genes: ERR2221163.contigs.RAST.CDS.1046, ERR2221163.contigs.RAST.CDS.594, ERR2221163.contigs.RAST.CDS.593, ERR2221163.contigs.RAST.CDS.651, ERR2221163.contigs.RAST.CDS.1776